Cardiolipin Biosynthesis CL(16:0/16:0/22:6(4Z,7Z,10Z,13Z,16Z,19Z)/18:4(6Z,9Z,12Z,15Z)) (SMP0663984)

Organism: Rattus norvegicus
Category: Metabolite Pathway / Metabolic
Propagated by homology from S

Description:
Cardiolipin (CL) is an important component of the inner mitochondrial membrane where it constitutes about 20% of the total lipid composition. It is essential for the optimal function of numerous enzymes that are involved in mitochondrial energy metabolism (Wikipedia). Cardiolipin biosynthesis occurs mainly in the mitochondria, but there also exists an alternative synthesis route for CDP-diacylglycerol that takes place in the endoplasmic reticulum. This second route may supplement this pathway. All membrane-localized enzymes are coloured dark green in the image. First, dihydroxyacetone phosphate (or glycerone phosphate) from glycolysis is used by the cytosolic enzyme glycerol-3-phosphate dehydrogenase [NAD(+)] to synthesize sn-glycerol 3-phosphate. Second, the mitochondrial outer membrane enzyme glycerol-3-phosphate acyltransferase esterifies an acyl-group to the sn-1 position of sn-glycerol 3-phosphate to form 1-acyl-sn-glycerol 3-phosphate (lysophosphatidic acid or LPA). Third, the enzyme 1-acyl-sn-glycerol-3-phosphate acyltransferase converts LPA into phosphatidic acid (PA or 1,2-diacyl-sn-glycerol 3-phosphate) by esterifying an acyl-group to the sn-2 position of the glycerol backbone. PA is then transferred to the inner mitochondrial membrane to continue cardiolipin synthesis. Fourth, magnesium-dependent phosphatidate cytidylyltransferase catalyzes the conversion of PA into CDP-diacylglycerol. Fifth, CDP-diacylglycerol--glycerol-3-phosphate 3-phosphatidyltransferase synthesizes phosphatidylglycerophosphate (PGP). Sixth, phosphatidylglycerophosphatase and protein-tyrosine phosphatase dephosphorylates PGP to form phosphatidylglycerol (PG). Last, cardiolipin synthase catalyzes the synthesis of cardiolipin by transferring a phosphatidyl group from a second CDP-diacylglycerol to PG. It requires a divalent metal cation cofactor.

References:
PMID 15057822, PMID 22673903, PMID 15489334, PMID 15632090